Purine metabolism in an organism or community that the file does not name
Subsystem of SRR9220350.asm1 (Gibbons-Lab/2021_microbiome_course_data), a genome-scale metabolic model of an organism or community that the file does not name. It holds 11 reactions and 10 genes.
The model file names no subsystems; reactions are grouped by the subsystem or pathway that their identifiers have in BiGG, VMH, KEGG or MetaCyc, so a group may be only a fragment of its pathway.

1. DGTP:pyruvate 2-O-phosphotransferase, cytosol (AGPOP), EC 2.7.1.40
   DGDP + H+ + Phosphoenolpyruvate → DGTP + Pyruvate  (cytosol)
   Genes: k141_130_5 or k141_88_107

2. Allantoin transport in via proton symport (ALLTNt2r)
   Allantoin [extracellular space] + H+ [extracellular space] → Allantoin [cytosol] + H+ [cytosol]
   Genes: k141_160_94

3. ANTDR
   ATP + Reduced FMN → DATP + FMN C17H19N4O9P + H2O  (cytosol)
   Genes: k141_220_105

4. Deoxyguanosine kinase (DGNSK), EC 2.7.1.113, 2.7.1.145, 2.7.1.74
   ATP + Deoxyguanosine → ADP + DGMP + H+  (cytosol)
   Genes: k141_202_54

5. GDPDPKE
   ATP + GTP + 6 H+ → AMP + PppGpp  (cytosol)
   Genes: k141_202_56

6. GDTPR
   H2O + PppGpp → 8 H+ + Phosphate + Guanosine 3',5'-bis(diphosphate)  (cytosol)
   Genes: k141_146_21

7. PPGPPDPE
   H2O + PppGpp → GTP + 7 H+ + Diphosphate  (cytosol)
   Genes: k141_202_56

8. Ribosylpyrimidine nucleosidase (GNNUC), EC 3.2.2.1, 3.2.2.8
   Guanosine + H2O → Guanine + D-Ribose  (cytosol)
   Genes: k141_114_112 or k141_190_71

9. Nucleoside diphosphate kinase  ATPIDP (NDPK9), EC 2.7.4.6
   ATP + IDP ⇌ ADP + ITP  (cytosol)
   Genes: k141_146_38

10. RNTR2_2
   Reduced FMN + GTP → DGTP + FMN C17H19N4O9P + H2O  (cytosol)
   Genes: k141_220_105

11. DATP:pyruvate O2-phosphotransferase Purine metabolism EC:2.7.1.40 (r0280)
   DADP + H+ + Phosphoenolpyruvate → DATP + Pyruvate  (cytosol)
   Genes: k141_130_5